Porphyrin and chlorophyll metabolism in Ruminococcus sp. CAG:579 (metagenomic species pangenome msp_0481)
Subsystem of Gut microbiome atlas model msp_0481, a genome-scale metabolic model of Ruminococcus sp. CAG:579 (metagenomic species pangenome msp_0481). It holds 29 reactions.
The model file names no subsystems; reactions are grouped by the subsystem or pathway that their identifiers have in BiGG, VMH, KEGG or MetaCyc, so a group may be only a fragment of its pathway.

- 2 5-Aminolevulinate => 2 H2O + H+ + Porphobilinogen in the cytosol. 5-Aminolevulinate hydro-lyase(adding 5-aminolevulinate and (EC 4.2.1.24), no gene assigned.
- H2O + 4 Porphobilinogen => 4 NH3 + Hydroxymethylbilane in the cytosol. Porphobilinogen ammonia-lyase (polymerizing) (EC 2.5.1.61, 4.3.1.8), no gene assigned.
- Hydroxymethylbilane <=> H2O + UroporphyrinogenIII in the cytosol. Hydroxymethylbilane hydro-lyase(cyclizing) (EC 4.2.1.75), no gene assigned.
- 2 S-Adenosyl-L-methionine + UroporphyrinogenIII <=> 2 S-Adenosyl-homocysteine + 2 H+ + Precorrin 2 in the cytosol. S-Adenosyl-L-methionine:uroporphyrin-III C-methyltransferase (EC 2.1.1.107), no gene assigned.
- 2 S-Adenosyl-L-methionine + Precorrin 6B <=> CO2 + 2 S-Adenosyl-homocysteine + 2 H+ + Precorrin 8 in the cytosol. S-Adenosyl-L-methionine:1-precorrin-6Y C5,15-methyltransferase (EC 2.1.1.132), no gene assigned.
- S-Adenosyl-L-methionine + Precorrin 3B <=> S-Adenosyl-homocysteine + 2 H+ + Precorrin 4 in the cytosol. S-Adenosyl-L-methionine:precorrin-3B C17-methyltransferase (EC 2.1.1.131), no gene assigned.
- S-Adenosyl-L-methionine + Precorrin 4 <=> S-Adenosyl-homocysteine + H+ + Precorrin 5 in the cytosol. S-adenosyl-L-methionine:precorrin-4 C11 methyltransferase (EC 2.1.1.133), no gene assigned.
- S-Adenosyl-L-methionine + Cobalt-precorrin 3 <=> S-Adenosyl-homocysteine + H+ + Cobalt-precorrin 4 in the cytosol. precorrin-3B C17-methyltransferase (EC 2.1.1.131), no gene assigned.
- S-Adenosyl-L-methionine + Cobalt-precorrin 4 <=> S-Adenosyl-homocysteine + Cobalt-precorrin 5 in the cytosol. cobalt-precorrin-4 methyltransferase (EC 2.1.1.133), no gene assigned.
- CO2 + S-Adenosyl-homocysteine + Cobalt-precorrin 8 => S-Adenosyl-L-methionine + Cobalt-precorrin 7 in the cytosol. rxn07589 (EC 2.1.1.196), no gene assigned.
- 2 S-Adenosyl-L-methionine + CoproporphyrinogenIII <=> 2 CO2 + 2 L-Methionine + ProtoporphyrinogenIX + 2 5'-Deoxyadenosine in the cytosol. coproporphyrinogen-III:S-adenosyl-L-methionine (EC 1.3.99.22), no gene assigned.
- 4 H+ + UroporphyrinogenIII <=> 4 CO2 + CoproporphyrinogenIII in the cytosol. Uroporphyrinogen-III carboxy-lyase (EC 4.1.1.37), no gene assigned.
- 5-Aminolevulinate <=> L-Glutamate1-semialdehyde in the cytosol. (S)-4-Amino-5-oxopentanoate 4,5-aminomutase (EC 5.4.3.8), no gene assigned.
- NADPH + H+ + L-Glutamyl-tRNA-Glu <=> NADP + L-Glutamate1-semialdehyde + tRNA-Glu in the cytosol. L-glutamate-semialdehyde: NADP+ (EC 1.2.1.70), no gene assigned.
- ATP + L-Glutamate + H+ + tRNA-Glu => PPi + AMP + L-Glutamyl-tRNA-Glu in the cytosol. L-Glutamate:tRNA(Glu) ligase (AMP-forming) (EC 6.1.1.17, 6.1.1.24), no gene assigned.
- 2 H+ + Siroheme => Sirohydrochlorin + Fe2+ in the cytosol. S-Adenosyl-L-methionine:uroporphyrin-III C-methyltransferase (EC 4.99.1.4), no gene assigned.
- NADH + H+ + Sirohydrochlorin => NAD + Precorrin 2 in the cytosol. S-Adenosyl-L-methionine:uroporphyrin-III C-methyltransferase (EC 1.3.1.76, 2.1.1.107), no gene assigned.
- Protoporphyrin + Fe2+ => Heme + 2 H+ in the cytosol. Protoporphyrin ferro-lyase (EC 4.99.1.1), no gene assigned.
- H2O + alpha-Ribazole 5'-phosphate => Phosphate + H+ + alpha-Ribazole in the cytosol. alpha-ribazole 5-phosphate phosphatase (EC 3.1.3.73), no gene assigned.
- 4 H+ + UroporphyrinogenI <=> 4 CO2 + CoproporphyrinogenI in the cytosol. Uroporphyrinogen I carboxy-lyase (EC 4.1.1.37), no gene assigned.
- NADP + Precorrin 6B <=> NADPH + H+ + Precorrin 6A in the cytosol. precorrin-6Y:NADP+ oxidoreductase (EC 1.3.1.54), no gene assigned.
- Cobalt-precorrin 2 => 2 H+ + Co2+ + Sirohydrochlorin in the cytosol. sirohydrochlorin cobalt-lyase (EC 4.99.1.3), no gene assigned.
- NADPH + H+ + Cobalt-precorrin 6 <=> NADP + Cobalt-precorrin 6B in the cytosol. precorrin-6A reductase (EC 1.3.1.54), no gene assigned.
- ADP + Phosphate + H+ + Adenosyl cobinamide => ATP + 1-Aminopropan-2-ol + Adenosylcobyric acid in the cytosol. adenosylcobyric acid:(R)-1-aminopropan-2-ol ligase (ADP-forming) (EC 6.3.1.10), no gene assigned.
- ATP + (R)-1-Aminopropan-2-yl phosphate + Adenosylcobyric acid <=> ADP + Phosphate + 2 H+ + Adenosyl cobinamide phosphate in the cytosol. adenosylcobyric acid:(R)-1-aminopropan-2-yl phosphate ligase (EC 6.3.1.10), no gene assigned.
- H+ + Acetaldehyde + Cobalt-precorrin 5B => H2O + Cobalt-precorrin 5 in the cytosol. rxn07586 (EC 3.7.1.12), no gene assigned.
- ATP + Cbl <=> Calomide + Triphosphate in the cytosol. cob(I)alamin adenosyltransferase (EC 2.5.1.17), no gene assigned.
- Triphosphate + Adenosyl cobyrinate diamide => ATP + Cob(I)yrinate diamide in the cytosol. ATP:cob(I)yrinic acid-a,c-diamide Cobeta-adenosyltransferase (EC 2.5.1.17), no gene assigned.
- Triphosphate + Adenosyl cobinamide => ATP + Cobinamide in the cytosol. ATP:cobinamide Cobeta-adenosyltransferase (EC 2.5.1.17), no gene assigned.